Organism: Homo sapiens
Category: Metabolite Pathway / Metabolic

Description:
A triglyceride (TG, triacylglycerol, TAG, or triacylglyceride) is an ester derived from glycerol and three fatty acids. Triglycerides are the main constituents of body fat in humans and other animals, as well as vegetable fat. They are also present in the blood to enable the bidirectional transference of adipose fat and blood glucose from the liver, and are a major component of human skin oils. (Wikipedia) De novo biosynthesis of triglycerides is also known as the phosphatidic acid pathway, and it is mainly associated with the liver and adipose tissue. All membrane-localized enzymes are coloured dark green in the image. First, dihydroxyacetone phosphate (or glycerone phosphate) from glycolysis is used by the cytosolic enzyme glycerol-3-phosphate dehydrogenase [NAD(+)] to synthesize sn-glycerol 3-phosphate. Second, the mitochondrial outer membrane enzyme glycerol-3-phosphate acyltransferase esterifies an acyl-group to the sn-1 position of sn-glycerol 3-phosphate to form 1-acyl-sn-glycerol 3-phosphate (lysophosphatidic acid or LPA). The next three steps are localized to the endoplasmic reticulum membrane. The enzyme 1-acyl-sn-glycerol-3-phosphate acyltransferase converts LPA into phosphatidic acid (1,2-diacyl-sn-glycerol 3-phosphate) by esterifying an acyl-group to the sn-2 position of the glycerol backbone. Next, magnesium-dependent phosphatidate phosphatase catalyzes the conversion of phosphatidic acid into diacylglycerol. Last, the enzyme diacylglycerol O-acyltransferase synthesizes triacylglycerol from diacylglycerol and a fatty acyl-CoA.

Reactions:
1. NADH + Dihydroxyacetone phosphate + Hydrogen Ion => NAD + Glycerol 3-phosphate; catalyst: Glycerol-3-phosphate dehydrogenase [NAD(+)], cytoplasmic (GPD1)
2. Heneicosanoyl-CoA + Glycerol 3-phosphate => Coenzyme A + LPA(21:0/0:0); catalyst: Glycerol-3-phosphate acyltransferase 1, mitochondrial (GPAM)
3. LPA(21:0/0:0) + Octanoyl-CoA => Coenzyme A + PA(21:0/8:0); catalyst: 1-acyl-sn-glycerol-3-phosphate acyltransferase alpha (AGPAT1)
4. Water + PA(21:0/8:0) => DG(21:0/8:0/0:0) + Phosphate; catalyst: Phosphatidate phosphatase LPIN1 (LPIN1)
5. DG(21:0/8:0/0:0) + Lauroyl-CoA => Coenzyme A + TG(21:0/8:0/12:0); catalyst: Diacylglycerol O-acyltransferase 1 (DGAT1)

Linked pathways:
Glycolysis via Dihydroxyacetone phosphate

Proteins:
Glycerol-3-phosphate acyltransferase 1, mitochondrial (GPAM, Q9HCL2); Glycerol-3-phosphate dehydrogenase [NAD(+)], cytoplasmic (GPD1, P21695); 1-acyl-sn-glycerol-3-phosphate acyltransferase alpha (AGPAT1, Q99943); Diacylglycerol O-acyltransferase 1 (DGAT1, O75907); Phosphatidate phosphatase LPIN1 (LPIN1, Q14693)

Metabolites:
Coenzyme A; DG(21:0/8:0/0:0); Dihydroxyacetone phosphate; Glycerol 3-phosphate; Heneicosanoyl-CoA; Hydrogen Ion; LPA(21:0/0:0); Lauroyl-CoA; NAD; NADH; Octanoyl-CoA; PA(21:0/8:0); Phosphate; TG(21:0/8:0/12:0); Water

References:
PMID 18238778, PMID 21873652, PMID 16214399, PMID 8944226, PMID 24549054, PMID 7772607, PMID 14702039, PMID 17974005

Pathway: De Novo Triacylglycerol Biosynthesis TG(21:0/8:0/12:0) (SMP0026331, PW027206)